One subsystem of KBase model GCF_000317495.1, a genome-scale metabolic model of Crinalium epipsammum PCC 9333: 17 reactions and 25 genes.
The model file names no subsystems; reactions are grouped by the subsystem or pathway that their identifiers have in BiGG, VMH, KEGG or MetaCyc, so a group may be only a fragment of its pathway.

1. (S)-Lactate:NAD+ oxidoreductase, EC 1.1.1.27
   NAD + L-Lactate <-> NADH + Pyruvate + H+  (cytosol)
   Genes: CRI9333_RS14615
   KEGG R00703

2. ATP:pyruvate 2-O-phosphotransferase, EC 2.7.1.40
   ATP + Pyruvate <-> ADP + Phosphoenolpyruvate + H+  (cytosol)
   Genes: CRI9333_RS06650
   KEGG R00200

3. 2-phospho-D-glycerate hydro-lyase (phosphoenolpyruvate-forming), EC 4.2.1.11
   2-Phospho-D-glycerate <-> H2O + Phosphoenolpyruvate  (cytosol)
   Genes: CRI9333_RS12640 and CRI9333_RS13965 and CRI9333_RS09990
   KEGG R00658

4. pyruvate:thiamin diphosphate acetaldehydetransferase (decarboxylating), EC 1.2.4.1, 2.2.1.6, 4.1.1.1
   Pyruvate + TPP + H+ -> CO2 + 2-Hydroxyethyl-ThPP  (cytosol)
   Genes: (CRI9333_RS20775 and CRI9333_RS00945) or (CRI9333_RS00065 and CRI9333_RS06820)
   KEGG R00014

5. 2-(alpha-Hydroxyethyl)thiamine diphosphate:lipoamide, EC 1.2.4.1
   Lipoamide + 2-Hydroxyethyl-ThPP <-> TPP + S-Acetyldihydrolipoamide  (cytosol)
   Genes: CRI9333_RS00065 and CRI9333_RS06820
   KEGG R03270

6. acetyl-CoA:enzyme N6-(dihydrolipoyl)lysine S-acetyltransferase, EC 2.3.1.12
   Acetyl-CoA + Dihydrolipoamide <-> CoA + S-Acetyldihydrolipoamide  (cytosol)
   Genes: CRI9333_RS20805
   KEGG R02569

7. glycogen synthase (ADPGlc), EC 2.4.1.21
   ADPglucose + glycogen(n-1) <-> ADP + Glycogen  (cytosol)
   Genes: CRI9333_RS05355 and CRI9333_RS14925

8. ATP:beta-D-glucose 6-phosphotransferase, EC 2.7.1.1, 2.7.1.2
   ATP + beta-D-Glucose <-> ADP + H+ + beta-D-Glucose 6-phosphate  (cytosol)
   Genes: CRI9333_RS18135 and CRI9333_RS16580
   KEGG R01600

9. beta-D-Glucose 6-phosphate ketol-isomerase, EC 5.3.1.9
   beta-D-Glucose 6-phosphate <-> D-fructose-6-phosphate  (cytosol)
   Genes: CRI9333_RS13540 and CRI9333_RS10315
   KEGG R03321

10. alpha-D-Glucose 6-phosphate ketol-isomerase, EC 5.1.3.15, 5.3.1.9
   D-glucose-6-phosphate <-> beta-D-Glucose 6-phosphate  (cytosol)
   Genes: CRI9333_RS13540 and CRI9333_RS10315
   KEGG R02739

11. 2-Phospho-D-glycerate 2,3-phosphomutase, EC 5.4.2.1, 5.4.2.11, 5.4.2.12
   2-Phospho-D-glycerate <-> 3-Phosphoglycerate  (cytosol)
   Genes: CRI9333_RS10685 or CRI9333_RS11135
   KEGG R01518

12. ATP:3-phospho-D-glycerate 1-phosphotransferase, EC 2.7.2.3
   ATP + 3-Phosphoglycerate <-> ADP + 1,3-Bisphospho-D-glycerate  (cytosol)
   Genes: CRI9333_RS19080
   KEGG R01512

13. D-Glyceraldehyde-3-phosphate:NADP+ oxidoreductase(phosphorylating), EC 1.2.1.13, 1.2.1.59
   NADPH + H+ + 1,3-Bisphospho-D-glycerate -> NADP + Phosphate + Glyceraldehyde3-phosphate  (cytosol)
   Genes: CRI9333_RS11400
   KEGG R01063

14. D-glyceraldehyde-3-phosphate aldose-ketose-isomerase, EC 5.3.1.1
   Glyceraldehyde3-phosphate <-> Glycerone-phosphate  (cytosol)
   Genes: CRI9333_RS21530
   KEGG R01015

15. Ethanol:NAD+ oxidoreductase, EC 1.1.1.1, 1.1.1.71
   NAD + Ethanol <-> NADH + H+ + Acetaldehyde  (cytosol)
   Genes: CRI9333_RS06895 and CRI9333_RS12755
   KEGG R00754

16. Acetaldehyde:NAD+ oxidoreductase, EC 1.2.1.3, 1.2.1.5
   H2O + NAD + Acetaldehyde -> NADH + Acetate + 2 H+  (cytosol)
   Genes: CRI9333_RS11965
   KEGG R00710

17. Acetate:CoA ligase (AMP-forming), EC 6.2.1.1
   ATP + CoA + Acetate <-> PPi + AMP + Acetyl-CoA + H+  (cytosol)
   Genes: CRI9333_RS00465
   KEGG R00235

Genes: CRI9333_RS00065, CRI9333_RS06820, CRI9333_RS06650, CRI9333_RS11965, CRI9333_RS13540, CRI9333_RS10315, CRI9333_RS14615, CRI9333_RS21530, CRI9333_RS05355, CRI9333_RS14925, CRI9333_RS20805, CRI9333_RS18135, CRI9333_RS16580, CRI9333_RS19080, CRI9333_RS10685, CRI9333_RS11135, CRI9333_RS06895, CRI9333_RS12755, CRI9333_RS20775, CRI9333_RS00945, CRI9333_RS12640, CRI9333_RS13965, CRI9333_RS09990, CRI9333_RS00465, CRI9333_RS11400

Subsystem: Glycolysis / Gluconeogenesis